One subsystem of Path2Models BMID000000140535, a genome-scale metabolic model of Thermotoga maritima (strain ATCC 43589 / MSB8 / DSM 3109 / JCM 10099): 6 reactions and 15 genes.
The model assigns no subsystems; reactions are grouped by the KEGG pathway of their KEGG reaction, so a group may be only a fragment of its pathway. Arrows are two-way because the pipeline did not curate directions.

reaction | equation | compartment | EC | gene rule | PMID
glycerone-phosphate phosphate-lyase (methylglyoxal-forming) | methylglyoxal + phosphate ⇌ glycerone phosphate | intracellular | 4.2.3.3 | TM1185 or MetaCyc_GC6P_1214_MONOMER | -
ATP:propanoate phosphotransferase | ATP + propionate ⇌ propanoyl phosphate + ADP | intracellular | 2.7.2.1, 2.7.2.15 | TM0274 | -
propanoyl-CoA:phosphate propanoyltransferase | CoA + propanoyl phosphate ⇌ propionyl-CoA(4-) + phosphate | intracellular | 2.3.1.8, 2.3.1.n10 | TM0375 or TM1130 | -
2-oxobutanoate:ferredoxin 2-oxidoreductase (CoA-propanoylating) | 2 H(+) + CO(2) + 2 reduced ferredoxin + propionyl-CoA(4-) ⇌ CoA + 2-oxobutanoate + 2 oxidized ferredoxin | intracellular | 1.2.7.1, 1.2.7.2 | TM0015 or TM0016 or TM0017 or TM0018 | -
2-Hydroxybutyrate:NAD+ oxidoreductase | H(+) + NADH(2-) + 2-oxobutanoate ⇌ 2-hydroxybutyrate + NAD(+) | intracellular | 1.1.1.27 | TM1867 | -
Propane-1,3-diol:NAD+ 1-oxidoreductase | H(+) + NADH(2-) + propanal ⇌ propan-1-ol + NAD(+) | intracellular | 1.1.1.1, 1.1.1.202 | MetaCyc_GC6P_111_MONOMER or MetaCyc_GC6P_311_MONOMER or MetaCyc_GC6P_427_MONOMER or MetaCyc_GC6P_451_MONOMER or MetaCyc_GC6P_950_MONOMER | -

Genes: TM1185, MetaCyc_GC6P_1214_MONOMER, TM0375, TM1130, TM0274, TM0015, TM0016, TM0017, TM0018, TM1867, MetaCyc_GC6P_111_MONOMER, MetaCyc_GC6P_311_MONOMER, MetaCyc_GC6P_427_MONOMER, MetaCyc_GC6P_451_MONOMER, MetaCyc_GC6P_950_MONOMER

Subsystem: Propanoate metabolism